Sulfur cycle - Mangrovibacillus cuniculi
KEGG pathway mcui01320
Organism: Mangrovibacillus cuniculi (Prokaryotes > Bacteria > Bacilli > Mangrovibacillus)
Genes are placed on KEGG's reference pathway by orthology. The organism may not use every step.
Class: Pathway map

[Reactions]
- Hydrogen sulfide => L-Cysteine. O-Acetyl-L-serine + Hydrogen sulfide <=> L-Cysteine + Acetate (R00897, EC 2.5.1.47). Catalysed by cysteine synthase: cysK (G8O30_09980), cysK (G8O30_14070).

[Modules complete in this genome]
- Cysteine biosynthesis, serine => cysteine (M00021)
